Model Exported from COBRA Toolbox (emilpaulitz/PCM): Water-water cycle (part 77 of 206)
Organism: an organism or community that the file does not name
4779 reactions and 70 genes.

1782. photosystem II (PSII_h_EXP_2542), EC 1.10.3.9
   2 H2O, water [chloroplast] + 4 H+, proton [chloroplast] + 4 Photon [chloroplast] + 2 Plastoquinone-9 [chloroplast] + 0.00847227 prot_G00024 [chloroplast] + 0.00585607 prot_G00137 [chloroplast] + 0.00852701 prot_G00232 [chloroplast] + 0.0043989 prot_G00284 [chloroplast] + 0.00411388 prot_G00503 [chloroplast] + 0.00354605 prot_G00579 [chloroplast] + 0.0105973 prot_G00800 [chloroplast] + 0.00334461 prot_G00816 [chloroplast] + 0.00721216 prot_G01079 [chloroplast] + 0.0162694 prot_G01576 [chloroplast] + 0.0266649 prot_G01619 [chloroplast] + 0.0033811 prot_G01636 [chloroplast] + 0.0118793 prot_G01761 [chloroplast] + 0.0144323 prot_P56761 [chloroplast] + 0.00342562 prot_P56779 [chloroplast] + 0.00150243 prot_P56781 [chloroplast] + 0.0025454 prot_P56782 [chloroplast] + 0.00239724 prot_P56790 [chloroplast] + 0.00163125 prot_P60129 [chloroplast] + 0.00139477 prot_P61839 [chloroplast] + 0.00161446 prot_P62095 [chloroplast] + 0.00152104 prot_P62100 [chloroplast] + 0.00138054 prot_P62109 [chloroplast] + 0.00172321 prot_P62113 [chloroplast] -> O2, oxygen [chloroplast] + 4 H+, proton [thylakoidLumen] + 2 Plastoquinol-9 [chloroplast]
   Genes: ATTanz_1_CG10500 and ATTanz_1_CG10730 and ATTanz_1_CG11040 and ATTanz_1_CG12230 and ATTanz_1_1G15490 and ATTanz_1_1G42390 and ATTanz_1_1G59910 and ATTanz_1_1G70640 and ATTanz_1_2G14190 and ATTanz_1_2G29960 and ATTanz_1_3G30260 and ATTanz_1_3G46540 and ATTanz_1_4G28350 and AtCg00070 and AtCg00080 and AtCg00220 and AtCg00270 and AtCg00300 and AtCg00550 and AtCg00560 and AtCg00570 and AtCg00580 and AtCg00690 and AtCg00700

1783. photosystem II (PSII_h_EXP_2543), EC 1.10.3.9
   2 H2O, water [chloroplast] + 4 H+, proton [chloroplast] + 4 Photon [chloroplast] + 2 Plastoquinone-9 [chloroplast] + 0.00847227 prot_G00024 [chloroplast] + 0.00585607 prot_G00137 [chloroplast] + 0.00852701 prot_G00232 [chloroplast] + 0.0043989 prot_G00284 [chloroplast] + 0.00411388 prot_G00503 [chloroplast] + 0.00354605 prot_G00579 [chloroplast] + 0.0105973 prot_G00800 [chloroplast] + 0.00334461 prot_G00816 [chloroplast] + 0.00721216 prot_G01079 [chloroplast] + 0.0033811 prot_G01568 [chloroplast] + 0.0162694 prot_G01576 [chloroplast] + 0.0266649 prot_G01696 [chloroplast] + 0.0118793 prot_G01761 [chloroplast] + 0.0144323 prot_P56761 [chloroplast] + 0.00342562 prot_P56779 [chloroplast] + 0.00150243 prot_P56781 [chloroplast] + 0.0025454 prot_P56782 [chloroplast] + 0.00239724 prot_P56790 [chloroplast] + 0.00163125 prot_P60129 [chloroplast] + 0.00139477 prot_P61839 [chloroplast] + 0.00161446 prot_P62095 [chloroplast] + 0.00152104 prot_P62100 [chloroplast] + 0.00138054 prot_P62109 [chloroplast] + 0.00172321 prot_P62113 [chloroplast] -> O2, oxygen [chloroplast] + 4 H+, proton [thylakoidLumen] + 2 Plastoquinol-9 [chloroplast]
   Genes: ATTanz_1_CG10590 and ATTanz_1_CG10730 and ATTanz_1_CG10940 and ATTanz_1_CG12230 and ATTanz_1_1G15490 and ATTanz_1_1G42390 and ATTanz_1_1G59910 and ATTanz_1_1G70640 and ATTanz_1_2G14190 and ATTanz_1_2G29960 and ATTanz_1_3G30260 and ATTanz_1_3G46540 and ATTanz_1_4G28350 and AtCg00070 and AtCg00080 and AtCg00220 and AtCg00270 and AtCg00300 and AtCg00550 and AtCg00560 and AtCg00570 and AtCg00580 and AtCg00690 and AtCg00700

1784. photosystem II (PSII_h_EXP_2544), EC 1.10.3.9
   2 H2O, water [chloroplast] + 4 H+, proton [chloroplast] + 4 Photon [chloroplast] + 2 Plastoquinone-9 [chloroplast] + 0.00847227 prot_G00024 [chloroplast] + 0.00585607 prot_G00137 [chloroplast] + 0.00852701 prot_G00232 [chloroplast] + 0.0043989 prot_G00284 [chloroplast] + 0.00411388 prot_G00503 [chloroplast] + 0.00354605 prot_G00579 [chloroplast] + 0.0105973 prot_G00800 [chloroplast] + 0.00334461 prot_G00816 [chloroplast] + 0.00721216 prot_G01079 [chloroplast] + 0.0033811 prot_G01568 [chloroplast] + 0.0162694 prot_G01576 [chloroplast] + 0.0266649 prot_G01698 [chloroplast] + 0.0118793 prot_G01761 [chloroplast] + 0.0144323 prot_P56761 [chloroplast] + 0.00342562 prot_P56779 [chloroplast] + 0.00150243 prot_P56781 [chloroplast] + 0.0025454 prot_P56782 [chloroplast] + 0.00239724 prot_P56790 [chloroplast] + 0.00163125 prot_P60129 [chloroplast] + 0.00139477 prot_P61839 [chloroplast] + 0.00161446 prot_P62095 [chloroplast] + 0.00152104 prot_P62100 [chloroplast] + 0.00138054 prot_P62109 [chloroplast] + 0.00172321 prot_P62113 [chloroplast] -> O2, oxygen [chloroplast] + 4 H+, proton [thylakoidLumen] + 2 Plastoquinol-9 [chloroplast]
   Genes: ATTanz_1_CG10540 and ATTanz_1_CG10730 and ATTanz_1_CG10940 and ATTanz_1_CG12230 and ATTanz_1_1G15490 and ATTanz_1_1G42390 and ATTanz_1_1G59910 and ATTanz_1_1G70640 and ATTanz_1_2G14190 and ATTanz_1_2G29960 and ATTanz_1_3G30260 and ATTanz_1_3G46540 and ATTanz_1_4G28350 and AtCg00070 and AtCg00080 and AtCg00220 and AtCg00270 and AtCg00300 and AtCg00550 and AtCg00560 and AtCg00570 and AtCg00580 and AtCg00690 and AtCg00700

1785. photosystem II (PSII_h_EXP_2545), EC 1.10.3.9
   2 H2O, water [chloroplast] + 4 H+, proton [chloroplast] + 4 Photon [chloroplast] + 2 Plastoquinone-9 [chloroplast] + 0.00847227 prot_G00024 [chloroplast] + 0.00585607 prot_G00137 [chloroplast] + 0.00852701 prot_G00232 [chloroplast] + 0.0043989 prot_G00284 [chloroplast] + 0.00411388 prot_G00503 [chloroplast] + 0.00354605 prot_G00579 [chloroplast] + 0.0105973 prot_G00800 [chloroplast] + 0.00334461 prot_G00816 [chloroplast] + 0.00721216 prot_G01079 [chloroplast] + 0.0162694 prot_G01576 [chloroplast] + 0.0033811 prot_G01636 [chloroplast] + 0.0118793 prot_G01761 [chloroplast] + 0.014829 prot_G01779 [chloroplast] + 0.0144323 prot_P56761 [chloroplast] + 0.00342562 prot_P56779 [chloroplast] + 0.00150243 prot_P56781 [chloroplast] + 0.0025454 prot_P56782 [chloroplast] + 0.00239724 prot_P56790 [chloroplast] + 0.00163125 prot_P60129 [chloroplast] + 0.00139477 prot_P61839 [chloroplast] + 0.00161446 prot_P62095 [chloroplast] + 0.00152104 prot_P62100 [chloroplast] + 0.00138054 prot_P62109 [chloroplast] + 0.00172321 prot_P62113 [chloroplast] -> O2, oxygen [chloroplast] + 4 H+, proton [thylakoidLumen] + 2 Plastoquinol-9 [chloroplast]
   Genes: ATTanz_1_CG10430 and ATTanz_1_CG10730 and ATTanz_1_CG11040 and ATTanz_1_CG12230 and ATTanz_1_1G15490 and ATTanz_1_1G42390 and ATTanz_1_1G59910 and ATTanz_1_1G70640 and ATTanz_1_2G14190 and ATTanz_1_2G29960 and ATTanz_1_3G30260 and ATTanz_1_3G46540 and ATTanz_1_4G28350 and AtCg00070 and AtCg00080 and AtCg00220 and AtCg00270 and AtCg00300 and AtCg00550 and AtCg00560 and AtCg00570 and AtCg00580 and AtCg00690 and AtCg00700

1786. photosystem II (PSII_h_EXP_2546), EC 1.10.3.9
   2 H2O, water [chloroplast] + 4 H+, proton [chloroplast] + 4 Photon [chloroplast] + 2 Plastoquinone-9 [chloroplast] + 0.00847227 prot_G00024 [chloroplast] + 0.00585607 prot_G00137 [chloroplast] + 0.00852701 prot_G00232 [chloroplast] + 0.0043989 prot_G00284 [chloroplast] + 0.00411388 prot_G00503 [chloroplast] + 0.00354605 prot_G00579 [chloroplast] + 0.0105973 prot_G00800 [chloroplast] + 0.00334461 prot_G00816 [chloroplast] + 0.00721216 prot_G01079 [chloroplast] + 0.0033811 prot_G01568 [chloroplast] + 0.0162694 prot_G01576 [chloroplast] + 0.0266649 prot_G01619 [chloroplast] + 0.0118793 prot_G01761 [chloroplast] + 0.0144323 prot_P56761 [chloroplast] + 0.00342562 prot_P56779 [chloroplast] + 0.00150243 prot_P56781 [chloroplast] + 0.0025454 prot_P56782 [chloroplast] + 0.00239724 prot_P56790 [chloroplast] + 0.00163125 prot_P60129 [chloroplast] + 0.00139477 prot_P61839 [chloroplast] + 0.00161446 prot_P62095 [chloroplast] + 0.00152104 prot_P62100 [chloroplast] + 0.00138054 prot_P62109 [chloroplast] + 0.00172321 prot_P62113 [chloroplast] -> O2, oxygen [chloroplast] + 4 H+, proton [thylakoidLumen] + 2 Plastoquinol-9 [chloroplast]
   Genes: ATTanz_1_CG10500 and ATTanz_1_CG10730 and ATTanz_1_CG10940 and ATTanz_1_CG12230 and ATTanz_1_1G15490 and ATTanz_1_1G42390 and ATTanz_1_1G59910 and ATTanz_1_1G70640 and ATTanz_1_2G14190 and ATTanz_1_2G29960 and ATTanz_1_3G30260 and ATTanz_1_3G46540 and ATTanz_1_4G28350 and AtCg00070 and AtCg00080 and AtCg00220 and AtCg00270 and AtCg00300 and AtCg00550 and AtCg00560 and AtCg00570 and AtCg00580 and AtCg00690 and AtCg00700

1787. photosystem II (PSII_h_EXP_2547), EC 1.10.3.9
   2 H2O, water [chloroplast] + 4 H+, proton [chloroplast] + 4 Photon [chloroplast] + 2 Plastoquinone-9 [chloroplast] + 0.00847227 prot_G00024 [chloroplast] + 0.00585607 prot_G00137 [chloroplast] + 0.00852701 prot_G00232 [chloroplast] + 0.0043989 prot_G00284 [chloroplast] + 0.00411388 prot_G00503 [chloroplast] + 0.00354605 prot_G00579 [chloroplast] + 0.0105973 prot_G00800 [chloroplast] + 0.00334461 prot_G00816 [chloroplast] + 0.00721216 prot_G01079 [chloroplast] + 0.0033811 prot_G01568 [chloroplast] + 0.0162694 prot_G01576 [chloroplast] + 0.0118793 prot_G01761 [chloroplast] + 0.014829 prot_G01779 [chloroplast] + 0.0144323 prot_P56761 [chloroplast] + 0.00342562 prot_P56779 [chloroplast] + 0.00150243 prot_P56781 [chloroplast] + 0.0025454 prot_P56782 [chloroplast] + 0.00239724 prot_P56790 [chloroplast] + 0.00163125 prot_P60129 [chloroplast] + 0.00139477 prot_P61839 [chloroplast] + 0.00161446 prot_P62095 [chloroplast] + 0.00152104 prot_P62100 [chloroplast] + 0.00138054 prot_P62109 [chloroplast] + 0.00172321 prot_P62113 [chloroplast] -> O2, oxygen [chloroplast] + 4 H+, proton [thylakoidLumen] + 2 Plastoquinol-9 [chloroplast]
   Genes: ATTanz_1_CG10430 and ATTanz_1_CG10730 and ATTanz_1_CG10940 and ATTanz_1_CG12230 and ATTanz_1_1G15490 and ATTanz_1_1G42390 and ATTanz_1_1G59910 and ATTanz_1_1G70640 and ATTanz_1_2G14190 and ATTanz_1_2G29960 and ATTanz_1_3G30260 and ATTanz_1_3G46540 and ATTanz_1_4G28350 and AtCg00070 and AtCg00080 and AtCg00220 and AtCg00270 and AtCg00300 and AtCg00550 and AtCg00560 and AtCg00570 and AtCg00580 and AtCg00690 and AtCg00700

1788. photosystem II (PSII_h_EXP_2548), EC 1.10.3.9
   2 H2O, water [chloroplast] + 4 H+, proton [chloroplast] + 4 Photon [chloroplast] + 2 Plastoquinone-9 [chloroplast] + 0.00847227 prot_G00024 [chloroplast] + 0.00585607 prot_G00137 [chloroplast] + 0.00852701 prot_G00232 [chloroplast] + 0.0043989 prot_G00284 [chloroplast] + 0.00411388 prot_G00503 [chloroplast] + 0.00354605 prot_G00579 [chloroplast] + 0.0105973 prot_G00800 [chloroplast] + 0.00334461 prot_G00816 [chloroplast] + 0.00721216 prot_G01079 [chloroplast] + 0.0106965 prot_G01588 [chloroplast] + 0.0033811 prot_G01684 [chloroplast] + 0.0266649 prot_G01696 [chloroplast] + 0.0170967 prot_G01731 [chloroplast] + 0.0144323 prot_P56761 [chloroplast] + 0.00342562 prot_P56779 [chloroplast] + 0.00150243 prot_P56781 [chloroplast] + 0.0025454 prot_P56782 [chloroplast] + 0.00239724 prot_P56790 [chloroplast] + 0.00163125 prot_P60129 [chloroplast] + 0.00139477 prot_P61839 [chloroplast] + 0.00161446 prot_P62095 [chloroplast] + 0.00152104 prot_P62100 [chloroplast] + 0.00138054 prot_P62109 [chloroplast] + 0.00172321 prot_P62113 [chloroplast] -> O2, oxygen [chloroplast] + 4 H+, proton [thylakoidLumen] + 2 Plastoquinol-9 [chloroplast]
   Genes: ATTanz_1_CG10360 and ATTanz_1_CG10590 and ATTanz_1_CG11450 and ATTanz_1_CG11570 and ATTanz_1_1G15490 and ATTanz_1_1G42390 and ATTanz_1_1G59910 and ATTanz_1_1G70640 and ATTanz_1_2G14190 and ATTanz_1_2G29960 and ATTanz_1_3G30260 and ATTanz_1_3G46540 and ATTanz_1_4G28350 and AtCg00070 and AtCg00080 and AtCg00220 and AtCg00270 and AtCg00300 and AtCg00550 and AtCg00560 and AtCg00570 and AtCg00580 and AtCg00690 and AtCg00700

1789. photosystem II (PSII_h_EXP_2549), EC 1.10.3.9
   2 H2O, water [chloroplast] + 4 H+, proton [chloroplast] + 4 Photon [chloroplast] + 2 Plastoquinone-9 [chloroplast] + 0.00847227 prot_G00024 [chloroplast] + 0.00585607 prot_G00137 [chloroplast] + 0.00852701 prot_G00232 [chloroplast] + 0.0043989 prot_G00284 [chloroplast] + 0.00411388 prot_G00503 [chloroplast] + 0.00354605 prot_G00579 [chloroplast] + 0.0105973 prot_G00800 [chloroplast] + 0.00334461 prot_G00816 [chloroplast] + 0.00721216 prot_G01079 [chloroplast] + 0.0106965 prot_G01588 [chloroplast] + 0.0033811 prot_G01684 [chloroplast] + 0.0266649 prot_G01698 [chloroplast] + 0.0170967 prot_G01731 [chloroplast] + 0.0144323 prot_P56761 [chloroplast] + 0.00342562 prot_P56779 [chloroplast] + 0.00150243 prot_P56781 [chloroplast] + 0.0025454 prot_P56782 [chloroplast] + 0.00239724 prot_P56790 [chloroplast] + 0.00163125 prot_P60129 [chloroplast] + 0.00139477 prot_P61839 [chloroplast] + 0.00161446 prot_P62095 [chloroplast] + 0.00152104 prot_P62100 [chloroplast] + 0.00138054 prot_P62109 [chloroplast] + 0.00172321 prot_P62113 [chloroplast] -> O2, oxygen [chloroplast] + 4 H+, proton [thylakoidLumen] + 2 Plastoquinol-9 [chloroplast]
   Genes: ATTanz_1_CG10360 and ATTanz_1_CG10540 and ATTanz_1_CG11450 and ATTanz_1_CG11570 and ATTanz_1_1G15490 and ATTanz_1_1G42390 and ATTanz_1_1G59910 and ATTanz_1_1G70640 and ATTanz_1_2G14190 and ATTanz_1_2G29960 and ATTanz_1_3G30260 and ATTanz_1_3G46540 and ATTanz_1_4G28350 and AtCg00070 and AtCg00080 and AtCg00220 and AtCg00270 and AtCg00300 and AtCg00550 and AtCg00560 and AtCg00570 and AtCg00580 and AtCg00690 and AtCg00700

1790. photosystem II (PSII_h_EXP_255), EC 1.10.3.9
   2 H2O, water [chloroplast] + 4 H+, proton [chloroplast] + 4 Photon [chloroplast] + 2 Plastoquinone-9 [chloroplast] + 0.00847227 prot_G00024 [chloroplast] + 0.00585607 prot_G00137 [chloroplast] + 0.00852701 prot_G00232 [chloroplast] + 0.0043989 prot_G00284 [chloroplast] + 0.00411388 prot_G00503 [chloroplast] + 0.00354605 prot_G00579 [chloroplast] + 0.00334461 prot_G00816 [chloroplast] + 0.00721216 prot_G01079 [chloroplast] + 0.0106338 prot_G01365 [chloroplast] + 0.0106965 prot_G01588 [chloroplast] + 0.0033811 prot_G01664 [chloroplast] + 0.0266649 prot_G01698 [chloroplast] + 0.0170967 prot_G01731 [chloroplast] + 0.0144323 prot_P56761 [chloroplast] + 0.00342562 prot_P56779 [chloroplast] + 0.00150243 prot_P56781 [chloroplast] + 0.0025454 prot_P56782 [chloroplast] + 0.00239724 prot_P56790 [chloroplast] + 0.00163125 prot_P60129 [chloroplast] + 0.00139477 prot_P61839 [chloroplast] + 0.00161446 prot_P62095 [chloroplast] + 0.00152104 prot_P62100 [chloroplast] + 0.00138054 prot_P62109 [chloroplast] + 0.00172321 prot_P62113 [chloroplast] -> O2, oxygen [chloroplast] + 4 H+, proton [thylakoidLumen] + 2 Plastoquinol-9 [chloroplast]
   Genes: ATTanz_1_CG10360 and ATTanz_1_CG10540 and ATTanz_1_CG11260 and ATTanz_1_CG11450 and ATTanz_1_1G15490 and ATTanz_1_1G42390 and ATTanz_1_1G59910 and ATTanz_1_1G70640 and ATTanz_1_2G14190 and ATTanz_1_2G29960 and ATTanz_1_3G30260 and ATTanz_1_4G28350 and ATTanz_1_5G66040 and AtCg00070 and AtCg00080 and AtCg00220 and AtCg00270 and AtCg00300 and AtCg00550 and AtCg00560 and AtCg00570 and AtCg00580 and AtCg00690 and AtCg00700

1791. photosystem II (PSII_h_EXP_2550), EC 1.10.3.9
   2 H2O, water [chloroplast] + 4 H+, proton [chloroplast] + 4 Photon [chloroplast] + 2 Plastoquinone-9 [chloroplast] + 0.00847227 prot_G00024 [chloroplast] + 0.00585607 prot_G00137 [chloroplast] + 0.00852701 prot_G00232 [chloroplast] + 0.0043989 prot_G00284 [chloroplast] + 0.00411388 prot_G00503 [chloroplast] + 0.00354605 prot_G00579 [chloroplast] + 0.0105973 prot_G00800 [chloroplast] + 0.00334461 prot_G00816 [chloroplast] + 0.00721216 prot_G01079 [chloroplast] + 0.0118793 prot_G01589 [chloroplast] + 0.0033811 prot_G01684 [chloroplast] + 0.0266649 prot_G01696 [chloroplast] + 0.0170967 prot_G01731 [chloroplast] + 0.0144323 prot_P56761 [chloroplast] + 0.00342562 prot_P56779 [chloroplast] + 0.00150243 prot_P56781 [chloroplast] + 0.0025454 prot_P56782 [chloroplast] + 0.00239724 prot_P56790 [chloroplast] + 0.00163125 prot_P60129 [chloroplast] + 0.00139477 prot_P61839 [chloroplast] + 0.00161446 prot_P62095 [chloroplast] + 0.00152104 prot_P62100 [chloroplast] + 0.00138054 prot_P62109 [chloroplast] + 0.00172321 prot_P62113 [chloroplast] -> O2, oxygen [chloroplast] + 4 H+, proton [thylakoidLumen] + 2 Plastoquinol-9 [chloroplast]
   Genes: ATTanz_1_CG10300 and ATTanz_1_CG10590 and ATTanz_1_CG11450 and ATTanz_1_CG11570 and ATTanz_1_1G15490 and ATTanz_1_1G42390 and ATTanz_1_1G59910 and ATTanz_1_1G70640 and ATTanz_1_2G14190 and ATTanz_1_2G29960 and ATTanz_1_3G30260 and ATTanz_1_3G46540 and ATTanz_1_4G28350 and AtCg00070 and AtCg00080 and AtCg00220 and AtCg00270 and AtCg00300 and AtCg00550 and AtCg00560 and AtCg00570 and AtCg00580 and AtCg00690 and AtCg00700

1792. photosystem II (PSII_h_EXP_2551), EC 1.10.3.9
   2 H2O, water [chloroplast] + 4 H+, proton [chloroplast] + 4 Photon [chloroplast] + 2 Plastoquinone-9 [chloroplast] + 0.00847227 prot_G00024 [chloroplast] + 0.00585607 prot_G00137 [chloroplast] + 0.00852701 prot_G00232 [chloroplast] + 0.0043989 prot_G00284 [chloroplast] + 0.00411388 prot_G00503 [chloroplast] + 0.00354605 prot_G00579 [chloroplast] + 0.0105973 prot_G00800 [chloroplast] + 0.00334461 prot_G00816 [chloroplast] + 0.00721216 prot_G01079 [chloroplast] + 0.0106965 prot_G01588 [chloroplast] + 0.0266649 prot_G01619 [chloroplast] + 0.0033811 prot_G01684 [chloroplast] + 0.0170967 prot_G01731 [chloroplast] + 0.0144323 prot_P56761 [chloroplast] + 0.00342562 prot_P56779 [chloroplast] + 0.00150243 prot_P56781 [chloroplast] + 0.0025454 prot_P56782 [chloroplast] + 0.00239724 prot_P56790 [chloroplast] + 0.00163125 prot_P60129 [chloroplast] + 0.00139477 prot_P61839 [chloroplast] + 0.00161446 prot_P62095 [chloroplast] + 0.00152104 prot_P62100 [chloroplast] + 0.00138054 prot_P62109 [chloroplast] + 0.00172321 prot_P62113 [chloroplast] -> O2, oxygen [chloroplast] + 4 H+, proton [thylakoidLumen] + 2 Plastoquinol-9 [chloroplast]
   Genes: ATTanz_1_CG10360 and ATTanz_1_CG10500 and ATTanz_1_CG11450 and ATTanz_1_CG11570 and ATTanz_1_1G15490 and ATTanz_1_1G42390 and ATTanz_1_1G59910 and ATTanz_1_1G70640 and ATTanz_1_2G14190 and ATTanz_1_2G29960 and ATTanz_1_3G30260 and ATTanz_1_3G46540 and ATTanz_1_4G28350 and AtCg00070 and AtCg00080 and AtCg00220 and AtCg00270 and AtCg00300 and AtCg00550 and AtCg00560 and AtCg00570 and AtCg00580 and AtCg00690 and AtCg00700

1793. photosystem II (PSII_h_EXP_2552), EC 1.10.3.9
   2 H2O, water [chloroplast] + 4 H+, proton [chloroplast] + 4 Photon [chloroplast] + 2 Plastoquinone-9 [chloroplast] + 0.00847227 prot_G00024 [chloroplast] + 0.00585607 prot_G00137 [chloroplast] + 0.00852701 prot_G00232 [chloroplast] + 0.0043989 prot_G00284 [chloroplast] + 0.00411388 prot_G00503 [chloroplast] + 0.00354605 prot_G00579 [chloroplast] + 0.0105973 prot_G00800 [chloroplast] + 0.00334461 prot_G00816 [chloroplast] + 0.00721216 prot_G01079 [chloroplast] + 0.0106965 prot_G01588 [chloroplast] + 0.0033811 prot_G01684 [chloroplast] + 0.0266649 prot_G01696 [chloroplast] + 0.0167511 prot_G01767 [chloroplast] + 0.0144323 prot_P56761 [chloroplast] + 0.00342562 prot_P56779 [chloroplast] + 0.00150243 prot_P56781 [chloroplast] + 0.0025454 prot_P56782 [chloroplast] + 0.00239724 prot_P56790 [chloroplast] + 0.00163125 prot_P60129 [chloroplast] + 0.00139477 prot_P61839 [chloroplast] + 0.00161446 prot_P62095 [chloroplast] + 0.00152104 prot_P62100 [chloroplast] + 0.00138054 prot_P62109 [chloroplast] + 0.00172321 prot_P62113 [chloroplast] -> O2, oxygen [chloroplast] + 4 H+, proton [thylakoidLumen] + 2 Plastoquinol-9 [chloroplast]
   Genes: ATTanz_1_CG10360 and ATTanz_1_CG10590 and ATTanz_1_CG11350 and ATTanz_1_CG11570 and ATTanz_1_1G15490 and ATTanz_1_1G42390 and ATTanz_1_1G59910 and ATTanz_1_1G70640 and ATTanz_1_2G14190 and ATTanz_1_2G29960 and ATTanz_1_3G30260 and ATTanz_1_3G46540 and ATTanz_1_4G28350 and AtCg00070 and AtCg00080 and AtCg00220 and AtCg00270 and AtCg00300 and AtCg00550 and AtCg00560 and AtCg00570 and AtCg00580 and AtCg00690 and AtCg00700

1794. photosystem II (PSII_h_EXP_2553), EC 1.10.3.9
   2 H2O, water [chloroplast] + 4 H+, proton [chloroplast] + 4 Photon [chloroplast] + 2 Plastoquinone-9 [chloroplast] + 0.00847227 prot_G00024 [chloroplast] + 0.00585607 prot_G00137 [chloroplast] + 0.00852701 prot_G00232 [chloroplast] + 0.0043989 prot_G00284 [chloroplast] + 0.00411388 prot_G00503 [chloroplast] + 0.00354605 prot_G00579 [chloroplast] + 0.0105973 prot_G00800 [chloroplast] + 0.00334461 prot_G00816 [chloroplast] + 0.00721216 prot_G01079 [chloroplast] + 0.0106965 prot_G01588 [chloroplast] + 0.0266649 prot_G01696 [chloroplast] + 0.0033811 prot_G01722 [chloroplast] + 0.0170967 prot_G01731 [chloroplast] + 0.0144323 prot_P56761 [chloroplast] + 0.00342562 prot_P56779 [chloroplast] + 0.00150243 prot_P56781 [chloroplast] + 0.0025454 prot_P56782 [chloroplast] + 0.00239724 prot_P56790 [chloroplast] + 0.00163125 prot_P60129 [chloroplast] + 0.00139477 prot_P61839 [chloroplast] + 0.00161446 prot_P62095 [chloroplast] + 0.00152104 prot_P62100 [chloroplast] + 0.00138054 prot_P62109 [chloroplast] + 0.00172321 prot_P62113 [chloroplast] -> O2, oxygen [chloroplast] + 4 H+, proton [thylakoidLumen] + 2 Plastoquinol-9 [chloroplast]
   Genes: ATTanz_1_CG10360 and ATTanz_1_CG10590 and ATTanz_1_CG11450 and ATTanz_1_CG11460 and ATTanz_1_1G15490 and ATTanz_1_1G42390 and ATTanz_1_1G59910 and ATTanz_1_1G70640 and ATTanz_1_2G14190 and ATTanz_1_2G29960 and ATTanz_1_3G30260 and ATTanz_1_3G46540 and ATTanz_1_4G28350 and AtCg00070 and AtCg00080 and AtCg00220 and AtCg00270 and AtCg00300 and AtCg00550 and AtCg00560 and AtCg00570 and AtCg00580 and AtCg00690 and AtCg00700

1795. photosystem II (PSII_h_EXP_2554), EC 1.10.3.9
   2 H2O, water [chloroplast] + 4 H+, proton [chloroplast] + 4 Photon [chloroplast] + 2 Plastoquinone-9 [chloroplast] + 0.00847227 prot_G00024 [chloroplast] + 0.00585607 prot_G00137 [chloroplast] + 0.00852701 prot_G00232 [chloroplast] + 0.0043989 prot_G00284 [chloroplast] + 0.00411388 prot_G00503 [chloroplast] + 0.00354605 prot_G00579 [chloroplast] + 0.0105973 prot_G00800 [chloroplast] + 0.00334461 prot_G00816 [chloroplast] + 0.00721216 prot_G01079 [chloroplast] + 0.0118793 prot_G01589 [chloroplast] + 0.0033811 prot_G01684 [chloroplast] + 0.0266649 prot_G01698 [chloroplast] + 0.0170967 prot_G01731 [chloroplast] + 0.0144323 prot_P56761 [chloroplast] + 0.00342562 prot_P56779 [chloroplast] + 0.00150243 prot_P56781 [chloroplast] + 0.0025454 prot_P56782 [chloroplast] + 0.00239724 prot_P56790 [chloroplast] + 0.00163125 prot_P60129 [chloroplast] + 0.00139477 prot_P61839 [chloroplast] + 0.00161446 prot_P62095 [chloroplast] + 0.00152104 prot_P62100 [chloroplast] + 0.00138054 prot_P62109 [chloroplast] + 0.00172321 prot_P62113 [chloroplast] -> O2, oxygen [chloroplast] + 4 H+, proton [thylakoidLumen] + 2 Plastoquinol-9 [chloroplast]
   Genes: ATTanz_1_CG10300 and ATTanz_1_CG10540 and ATTanz_1_CG11450 and ATTanz_1_CG11570 and ATTanz_1_1G15490 and ATTanz_1_1G42390 and ATTanz_1_1G59910 and ATTanz_1_1G70640 and ATTanz_1_2G14190 and ATTanz_1_2G29960 and ATTanz_1_3G30260 and ATTanz_1_3G46540 and ATTanz_1_4G28350 and AtCg00070 and AtCg00080 and AtCg00220 and AtCg00270 and AtCg00300 and AtCg00550 and AtCg00560 and AtCg00570 and AtCg00580 and AtCg00690 and AtCg00700

1796. photosystem II (PSII_h_EXP_2555), EC 1.10.3.9
   2 H2O, water [chloroplast] + 4 H+, proton [chloroplast] + 4 Photon [chloroplast] + 2 Plastoquinone-9 [chloroplast] + 0.00847227 prot_G00024 [chloroplast] + 0.00585607 prot_G00137 [chloroplast] + 0.00852701 prot_G00232 [chloroplast] + 0.0043989 prot_G00284 [chloroplast] + 0.00411388 prot_G00503 [chloroplast] + 0.00354605 prot_G00579 [chloroplast] + 0.0105973 prot_G00800 [chloroplast] + 0.00334461 prot_G00816 [chloroplast] + 0.00721216 prot_G01079 [chloroplast] + 0.0106965 prot_G01588 [chloroplast] + 0.0033811 prot_G01684 [chloroplast] + 0.0266649 prot_G01698 [chloroplast] + 0.0167511 prot_G01767 [chloroplast] + 0.0144323 prot_P56761 [chloroplast] + 0.00342562 prot_P56779 [chloroplast] + 0.00150243 prot_P56781 [chloroplast] + 0.0025454 prot_P56782 [chloroplast] + 0.00239724 prot_P56790 [chloroplast] + 0.00163125 prot_P60129 [chloroplast] + 0.00139477 prot_P61839 [chloroplast] + 0.00161446 prot_P62095 [chloroplast] + 0.00152104 prot_P62100 [chloroplast] + 0.00138054 prot_P62109 [chloroplast] + 0.00172321 prot_P62113 [chloroplast] -> O2, oxygen [chloroplast] + 4 H+, proton [thylakoidLumen] + 2 Plastoquinol-9 [chloroplast]
   Genes: ATTanz_1_CG10360 and ATTanz_1_CG10540 and ATTanz_1_CG11350 and ATTanz_1_CG11570 and ATTanz_1_1G15490 and ATTanz_1_1G42390 and ATTanz_1_1G59910 and ATTanz_1_1G70640 and ATTanz_1_2G14190 and ATTanz_1_2G29960 and ATTanz_1_3G30260 and ATTanz_1_3G46540 and ATTanz_1_4G28350 and AtCg00070 and AtCg00080 and AtCg00220 and AtCg00270 and AtCg00300 and AtCg00550 and AtCg00560 and AtCg00570 and AtCg00580 and AtCg00690 and AtCg00700

1797. photosystem II (PSII_h_EXP_2556), EC 1.10.3.9
   2 H2O, water [chloroplast] + 4 H+, proton [chloroplast] + 4 Photon [chloroplast] + 2 Plastoquinone-9 [chloroplast] + 0.00847227 prot_G00024 [chloroplast] + 0.00585607 prot_G00137 [chloroplast] + 0.00852701 prot_G00232 [chloroplast] + 0.0043989 prot_G00284 [chloroplast] + 0.00411388 prot_G00503 [chloroplast] + 0.00354605 prot_G00579 [chloroplast] + 0.0105973 prot_G00800 [chloroplast] + 0.00334461 prot_G00816 [chloroplast] + 0.00721216 prot_G01079 [chloroplast] + 0.0118793 prot_G01589 [chloroplast] + 0.0266649 prot_G01619 [chloroplast] + 0.0033811 prot_G01684 [chloroplast] + 0.0170967 prot_G01731 [chloroplast] + 0.0144323 prot_P56761 [chloroplast] + 0.00342562 prot_P56779 [chloroplast] + 0.00150243 prot_P56781 [chloroplast] + 0.0025454 prot_P56782 [chloroplast] + 0.00239724 prot_P56790 [chloroplast] + 0.00163125 prot_P60129 [chloroplast] + 0.00139477 prot_P61839 [chloroplast] + 0.00161446 prot_P62095 [chloroplast] + 0.00152104 prot_P62100 [chloroplast] + 0.00138054 prot_P62109 [chloroplast] + 0.00172321 prot_P62113 [chloroplast] -> O2, oxygen [chloroplast] + 4 H+, proton [thylakoidLumen] + 2 Plastoquinol-9 [chloroplast]
   Genes: ATTanz_1_CG10300 and ATTanz_1_CG10500 and ATTanz_1_CG11450 and ATTanz_1_CG11570 and ATTanz_1_1G15490 and ATTanz_1_1G42390 and ATTanz_1_1G59910 and ATTanz_1_1G70640 and ATTanz_1_2G14190 and ATTanz_1_2G29960 and ATTanz_1_3G30260 and ATTanz_1_3G46540 and ATTanz_1_4G28350 and AtCg00070 and AtCg00080 and AtCg00220 and AtCg00270 and AtCg00300 and AtCg00550 and AtCg00560 and AtCg00570 and AtCg00580 and AtCg00690 and AtCg00700

1798. photosystem II (PSII_h_EXP_2557), EC 1.10.3.9
   2 H2O, water [chloroplast] + 4 H+, proton [chloroplast] + 4 Photon [chloroplast] + 2 Plastoquinone-9 [chloroplast] + 0.00847227 prot_G00024 [chloroplast] + 0.00585607 prot_G00137 [chloroplast] + 0.00852701 prot_G00232 [chloroplast] + 0.0043989 prot_G00284 [chloroplast] + 0.00411388 prot_G00503 [chloroplast] + 0.00354605 prot_G00579 [chloroplast] + 0.0105973 prot_G00800 [chloroplast] + 0.00334461 prot_G00816 [chloroplast] + 0.00721216 prot_G01079 [chloroplast] + 0.0106965 prot_G01588 [chloroplast] + 0.0266649 prot_G01698 [chloroplast] + 0.0033811 prot_G01722 [chloroplast] + 0.0170967 prot_G01731 [chloroplast] + 0.0144323 prot_P56761 [chloroplast] + 0.00342562 prot_P56779 [chloroplast] + 0.00150243 prot_P56781 [chloroplast] + 0.0025454 prot_P56782 [chloroplast] + 0.00239724 prot_P56790 [chloroplast] + 0.00163125 prot_P60129 [chloroplast] + 0.00139477 prot_P61839 [chloroplast] + 0.00161446 prot_P62095 [chloroplast] + 0.00152104 prot_P62100 [chloroplast] + 0.00138054 prot_P62109 [chloroplast] + 0.00172321 prot_P62113 [chloroplast] -> O2, oxygen [chloroplast] + 4 H+, proton [thylakoidLumen] + 2 Plastoquinol-9 [chloroplast]
   Genes: ATTanz_1_CG10360 and ATTanz_1_CG10540 and ATTanz_1_CG11450 and ATTanz_1_CG11460 and ATTanz_1_1G15490 and ATTanz_1_1G42390 and ATTanz_1_1G59910 and ATTanz_1_1G70640 and ATTanz_1_2G14190 and ATTanz_1_2G29960 and ATTanz_1_3G30260 and ATTanz_1_3G46540 and ATTanz_1_4G28350 and AtCg00070 and AtCg00080 and AtCg00220 and AtCg00270 and AtCg00300 and AtCg00550 and AtCg00560 and AtCg00570 and AtCg00580 and AtCg00690 and AtCg00700

1799. photosystem II (PSII_h_EXP_2558), EC 1.10.3.9
   2 H2O, water [chloroplast] + 4 H+, proton [chloroplast] + 4 Photon [chloroplast] + 2 Plastoquinone-9 [chloroplast] + 0.00847227 prot_G00024 [chloroplast] + 0.00585607 prot_G00137 [chloroplast] + 0.00852701 prot_G00232 [chloroplast] + 0.0043989 prot_G00284 [chloroplast] + 0.00411388 prot_G00503 [chloroplast] + 0.00354605 prot_G00579 [chloroplast] + 0.0105973 prot_G00800 [chloroplast] + 0.00334461 prot_G00816 [chloroplast] + 0.00721216 prot_G01079 [chloroplast] + 0.0106965 prot_G01588 [chloroplast] + 0.0033811 prot_G01684 [chloroplast] + 0.0170967 prot_G01731 [chloroplast] + 0.014829 prot_G01779 [chloroplast] + 0.0144323 prot_P56761 [chloroplast] + 0.00342562 prot_P56779 [chloroplast] + 0.00150243 prot_P56781 [chloroplast] + 0.0025454 prot_P56782 [chloroplast] + 0.00239724 prot_P56790 [chloroplast] + 0.00163125 prot_P60129 [chloroplast] + 0.00139477 prot_P61839 [chloroplast] + 0.00161446 prot_P62095 [chloroplast] + 0.00152104 prot_P62100 [chloroplast] + 0.00138054 prot_P62109 [chloroplast] + 0.00172321 prot_P62113 [chloroplast] -> O2, oxygen [chloroplast] + 4 H+, proton [thylakoidLumen] + 2 Plastoquinol-9 [chloroplast]
   Genes: ATTanz_1_CG10360 and ATTanz_1_CG10430 and ATTanz_1_CG11450 and ATTanz_1_CG11570 and ATTanz_1_1G15490 and ATTanz_1_1G42390 and ATTanz_1_1G59910 and ATTanz_1_1G70640 and ATTanz_1_2G14190 and ATTanz_1_2G29960 and ATTanz_1_3G30260 and ATTanz_1_3G46540 and ATTanz_1_4G28350 and AtCg00070 and AtCg00080 and AtCg00220 and AtCg00270 and AtCg00300 and AtCg00550 and AtCg00560 and AtCg00570 and AtCg00580 and AtCg00690 and AtCg00700

1800. photosystem II (PSII_h_EXP_2559), EC 1.10.3.9
   2 H2O, water [chloroplast] + 4 H+, proton [chloroplast] + 4 Photon [chloroplast] + 2 Plastoquinone-9 [chloroplast] + 0.00847227 prot_G00024 [chloroplast] + 0.00585607 prot_G00137 [chloroplast] + 0.00852701 prot_G00232 [chloroplast] + 0.0043989 prot_G00284 [chloroplast] + 0.00411388 prot_G00503 [chloroplast] + 0.00354605 prot_G00579 [chloroplast] + 0.0105973 prot_G00800 [chloroplast] + 0.00334461 prot_G00816 [chloroplast] + 0.00721216 prot_G01079 [chloroplast] + 0.0118793 prot_G01589 [chloroplast] + 0.0033811 prot_G01684 [chloroplast] + 0.0266649 prot_G01696 [chloroplast] + 0.0167511 prot_G01767 [chloroplast] + 0.0144323 prot_P56761 [chloroplast] + 0.00342562 prot_P56779 [chloroplast] + 0.00150243 prot_P56781 [chloroplast] + 0.0025454 prot_P56782 [chloroplast] + 0.00239724 prot_P56790 [chloroplast] + 0.00163125 prot_P60129 [chloroplast] + 0.00139477 prot_P61839 [chloroplast] + 0.00161446 prot_P62095 [chloroplast] + 0.00152104 prot_P62100 [chloroplast] + 0.00138054 prot_P62109 [chloroplast] + 0.00172321 prot_P62113 [chloroplast] -> O2, oxygen [chloroplast] + 4 H+, proton [thylakoidLumen] + 2 Plastoquinol-9 [chloroplast]
   Genes: ATTanz_1_CG10300 and ATTanz_1_CG10590 and ATTanz_1_CG11350 and ATTanz_1_CG11570 and ATTanz_1_1G15490 and ATTanz_1_1G42390 and ATTanz_1_1G59910 and ATTanz_1_1G70640 and ATTanz_1_2G14190 and ATTanz_1_2G29960 and ATTanz_1_3G30260 and ATTanz_1_3G46540 and ATTanz_1_4G28350 and AtCg00070 and AtCg00080 and AtCg00220 and AtCg00270 and AtCg00300 and AtCg00550 and AtCg00560 and AtCg00570 and AtCg00580 and AtCg00690 and AtCg00700

1801. photosystem II (PSII_h_EXP_256), EC 1.10.3.9
   2 H2O, water [chloroplast] + 4 H+, proton [chloroplast] + 4 Photon [chloroplast] + 2 Plastoquinone-9 [chloroplast] + 0.00847227 prot_G00024 [chloroplast] + 0.00585607 prot_G00137 [chloroplast] + 0.00852701 prot_G00232 [chloroplast] + 0.0043989 prot_G00284 [chloroplast] + 0.00411388 prot_G00503 [chloroplast] + 0.00354605 prot_G00579 [chloroplast] + 0.00334461 prot_G00816 [chloroplast] + 0.00721216 prot_G01079 [chloroplast] + 0.0106338 prot_G01365 [chloroplast] + 0.0106965 prot_G01588 [chloroplast] + 0.0170967 prot_G01673 [chloroplast] + 0.0266649 prot_G01698 [chloroplast] + 0.0033811 prot_G01722 [chloroplast] + 0.0144323 prot_P56761 [chloroplast] + 0.00342562 prot_P56779 [chloroplast] + 0.00150243 prot_P56781 [chloroplast] + 0.0025454 prot_P56782 [chloroplast] + 0.00239724 prot_P56790 [chloroplast] + 0.00163125 prot_P60129 [chloroplast] + 0.00139477 prot_P61839 [chloroplast] + 0.00161446 prot_P62095 [chloroplast] + 0.00152104 prot_P62100 [chloroplast] + 0.00138054 prot_P62109 [chloroplast] + 0.00172321 prot_P62113 [chloroplast] -> O2, oxygen [chloroplast] + 4 H+, proton [thylakoidLumen] + 2 Plastoquinol-9 [chloroplast]
   Genes: ATTanz_1_CG10360 and ATTanz_1_CG10540 and ATTanz_1_CG11250 and ATTanz_1_CG11460 and ATTanz_1_1G15490 and ATTanz_1_1G42390 and ATTanz_1_1G59910 and ATTanz_1_1G70640 and ATTanz_1_2G14190 and ATTanz_1_2G29960 and ATTanz_1_3G30260 and ATTanz_1_4G28350 and ATTanz_1_5G66040 and AtCg00070 and AtCg00080 and AtCg00220 and AtCg00270 and AtCg00300 and AtCg00550 and AtCg00560 and AtCg00570 and AtCg00580 and AtCg00690 and AtCg00700

1802. photosystem II (PSII_h_EXP_2560), EC 1.10.3.9
   2 H2O, water [chloroplast] + 4 H+, proton [chloroplast] + 4 Photon [chloroplast] + 2 Plastoquinone-9 [chloroplast] + 0.00847227 prot_G00024 [chloroplast] + 0.00585607 prot_G00137 [chloroplast] + 0.00852701 prot_G00232 [chloroplast] + 0.0043989 prot_G00284 [chloroplast] + 0.00411388 prot_G00503 [chloroplast] + 0.00354605 prot_G00579 [chloroplast] + 0.0105973 prot_G00800 [chloroplast] + 0.00334461 prot_G00816 [chloroplast] + 0.00721216 prot_G01079 [chloroplast] + 0.0118793 prot_G01589 [chloroplast] + 0.0266649 prot_G01696 [chloroplast] + 0.0033811 prot_G01722 [chloroplast] + 0.0170967 prot_G01731 [chloroplast] + 0.0144323 prot_P56761 [chloroplast] + 0.00342562 prot_P56779 [chloroplast] + 0.00150243 prot_P56781 [chloroplast] + 0.0025454 prot_P56782 [chloroplast] + 0.00239724 prot_P56790 [chloroplast] + 0.00163125 prot_P60129 [chloroplast] + 0.00139477 prot_P61839 [chloroplast] + 0.00161446 prot_P62095 [chloroplast] + 0.00152104 prot_P62100 [chloroplast] + 0.00138054 prot_P62109 [chloroplast] + 0.00172321 prot_P62113 [chloroplast] -> O2, oxygen [chloroplast] + 4 H+, proton [thylakoidLumen] + 2 Plastoquinol-9 [chloroplast]
   Genes: ATTanz_1_CG10300 and ATTanz_1_CG10590 and ATTanz_1_CG11450 and ATTanz_1_CG11460 and ATTanz_1_1G15490 and ATTanz_1_1G42390 and ATTanz_1_1G59910 and ATTanz_1_1G70640 and ATTanz_1_2G14190 and ATTanz_1_2G29960 and ATTanz_1_3G30260 and ATTanz_1_3G46540 and ATTanz_1_4G28350 and AtCg00070 and AtCg00080 and AtCg00220 and AtCg00270 and AtCg00300 and AtCg00550 and AtCg00560 and AtCg00570 and AtCg00580 and AtCg00690 and AtCg00700

1803. photosystem II (PSII_h_EXP_2561), EC 1.10.3.9
   2 H2O, water [chloroplast] + 4 H+, proton [chloroplast] + 4 Photon [chloroplast] + 2 Plastoquinone-9 [chloroplast] + 0.00847227 prot_G00024 [chloroplast] + 0.00585607 prot_G00137 [chloroplast] + 0.00852701 prot_G00232 [chloroplast] + 0.0043989 prot_G00284 [chloroplast] + 0.00411388 prot_G00503 [chloroplast] + 0.00354605 prot_G00579 [chloroplast] + 0.0105973 prot_G00800 [chloroplast] + 0.00334461 prot_G00816 [chloroplast] + 0.00721216 prot_G01079 [chloroplast] + 0.0033811 prot_G01684 [chloroplast] + 0.0266649 prot_G01696 [chloroplast] + 0.0118793 prot_G01706 [chloroplast] + 0.0170967 prot_G01731 [chloroplast] + 0.0144323 prot_P56761 [chloroplast] + 0.00342562 prot_P56779 [chloroplast] + 0.00150243 prot_P56781 [chloroplast] + 0.0025454 prot_P56782 [chloroplast] + 0.00239724 prot_P56790 [chloroplast] + 0.00163125 prot_P60129 [chloroplast] + 0.00139477 prot_P61839 [chloroplast] + 0.00161446 prot_P62095 [chloroplast] + 0.00152104 prot_P62100 [chloroplast] + 0.00138054 prot_P62109 [chloroplast] + 0.00172321 prot_P62113 [chloroplast] -> O2, oxygen [chloroplast] + 4 H+, proton [thylakoidLumen] + 2 Plastoquinol-9 [chloroplast]
   Genes: ATTanz_1_CG10190 and ATTanz_1_CG10590 and ATTanz_1_CG11450 and ATTanz_1_CG11570 and ATTanz_1_1G15490 and ATTanz_1_1G42390 and ATTanz_1_1G59910 and ATTanz_1_1G70640 and ATTanz_1_2G14190 and ATTanz_1_2G29960 and ATTanz_1_3G30260 and ATTanz_1_3G46540 and ATTanz_1_4G28350 and AtCg00070 and AtCg00080 and AtCg00220 and AtCg00270 and AtCg00300 and AtCg00550 and AtCg00560 and AtCg00570 and AtCg00580 and AtCg00690 and AtCg00700

1804. photosystem II (PSII_h_EXP_2562), EC 1.10.3.9
   2 H2O, water [chloroplast] + 4 H+, proton [chloroplast] + 4 Photon [chloroplast] + 2 Plastoquinone-9 [chloroplast] + 0.00847227 prot_G00024 [chloroplast] + 0.00585607 prot_G00137 [chloroplast] + 0.00852701 prot_G00232 [chloroplast] + 0.0043989 prot_G00284 [chloroplast] + 0.00411388 prot_G00503 [chloroplast] + 0.00354605 prot_G00579 [chloroplast] + 0.0105973 prot_G00800 [chloroplast] + 0.00334461 prot_G00816 [chloroplast] + 0.00721216 prot_G01079 [chloroplast] + 0.0106965 prot_G01588 [chloroplast] + 0.0266649 prot_G01619 [chloroplast] + 0.0033811 prot_G01684 [chloroplast] + 0.0167511 prot_G01767 [chloroplast] + 0.0144323 prot_P56761 [chloroplast] + 0.00342562 prot_P56779 [chloroplast] + 0.00150243 prot_P56781 [chloroplast] + 0.0025454 prot_P56782 [chloroplast] + 0.00239724 prot_P56790 [chloroplast] + 0.00163125 prot_P60129 [chloroplast] + 0.00139477 prot_P61839 [chloroplast] + 0.00161446 prot_P62095 [chloroplast] + 0.00152104 prot_P62100 [chloroplast] + 0.00138054 prot_P62109 [chloroplast] + 0.00172321 prot_P62113 [chloroplast] -> O2, oxygen [chloroplast] + 4 H+, proton [thylakoidLumen] + 2 Plastoquinol-9 [chloroplast]
   Genes: ATTanz_1_CG10360 and ATTanz_1_CG10500 and ATTanz_1_CG11350 and ATTanz_1_CG11570 and ATTanz_1_1G15490 and ATTanz_1_1G42390 and ATTanz_1_1G59910 and ATTanz_1_1G70640 and ATTanz_1_2G14190 and ATTanz_1_2G29960 and ATTanz_1_3G30260 and ATTanz_1_3G46540 and ATTanz_1_4G28350 and AtCg00070 and AtCg00080 and AtCg00220 and AtCg00270 and AtCg00300 and AtCg00550 and AtCg00560 and AtCg00570 and AtCg00580 and AtCg00690 and AtCg00700